Amino sugar and nucleotide sugar metabolism in Homo sapiens
Subsystem of blankName (saracardoso/Metabolic_Models), a genome-scale metabolic model of Homo sapiens. It holds 32 reactions and 31 genes.

- 2 chitin-component + H2O => chitobiose in the extracellular. MAR03986, encoded by CHIT1 or CHIA. PMID 17267599. MetaNetX MNXR105461. Closed in the default model.
- chitobiose + H2O => 2 N-acetylglucosamine in the lysosome. MAR03988 (EC 3.2.1.52), encoded by HEXB or HEXD or HEXA. PMID 10481922, 2423070, 6219664, 758959. KEGG R00022; MetaNetX MNXR100746, MNXR95628.
- H+ + UDP-glucuronate => CO2 + UDP-xylose in the endoplasmic reticulum. MAR04124 (EC 4.1.1.35), encoded by UXS1. PMID 11877387. KEGG R01384; MetaNetX MNXR105068.
- ATP + glucosamine => ADP + glucosamine-6-phosphate + H+ in the cytosol. MAR04494 (EC 2.7.1.1), encoded by GCK or HKDC1 or HK1 or HK2 or HK3. PMID 16906315, 7061426, 7150652, 8717435. KEGG R01961; MetaNetX MNXR100613. Closed in the default model.
- glucosamine-6-phosphate + H2O => fructose-6-phosphate + H+ + NH3 in the cytosol. MAR04299 (EC 3.5.99.6), encoded by GNPDA1 or GNPDA2. PMID 10481053, 12965206, 14484386, 7577655. KEGG R00765; MetaNetX MNXR99905.
- fructose-6-phosphate + glutamine => glucosamine-6-phosphate + glutamate in the cytosol. MAR04300 (EC 2.6.1.16), encoded by GFPT2 or GFPT1. PMID 10806197, 1247594. KEGG R00768; MetaNetX MNXR100107, MNXR106675. Closed in the default model.
- acetyl-CoA + glucosamine-6-phosphate => CoA + H+ + N-acetylglucosamine-6-phosphate in the cytosol. MAR04628 (EC 2.3.1.4), encoded by GNPNAT1. PMID 10777580, 13428743, 2390284. Rhea 10293, 10292; KEGG R02058; MetaNetX MNXR95248. Closed in the default model.
- H2O + N-acetylglucosamine-6-phosphate => acetate + glucosamine-6-phosphate in the cytosol. MAR04629 (EC 3.5.1.25), encoded by AMDHD2 or CEMP1. KEGG R02059; MetaNetX MNXR95528.
- N-acetylglucosamine-6-phosphate => N-acetylglucosamine-1-phosphate in the cytosol. MAR04631 (EC 5.4.2.3), encoded by PGM3. PMID 11004509, 1149741. KEGG R02086; MetaNetX MNXR95250.
- H+ + N-acetylglucosamine-1-phosphate + UTP => PPi + UDP-N-acetylglucosamine in the cytosol. MAR04158 (EC 2.7.7.23), encoded by UAP1 or UAP1L1. PMID 6303311. KEGG R00415; MetaNetX MNXR105033.
- UDP-N-acetyl-D-galactosamine <=> UDP-N-acetylglucosamine in the cytosol. MAR04159 (EC 5.1.3.7), encoded by GALE. PMID 11841944, 2820646, 656081. KEGG R00418; MetaNetX MNXR105026, MNXR105027.
- H2O + UDP-N-acetylglucosamine => H+ + N-acetyl-D-mannosamine + UDP in the cytosol. MAR04526 (EC 5.1.3.14), encoded by GNE. PMID 10431835, 15748884, 3740419, 4337336, 5063602, 5417402, 9305887, 9305888. KEGG R00414; MetaNetX MNXR105025. Closed in the default model.
- N-acetyl-D-mannosamine <=> N-acetylglucosamine in the cytosol. MAR04527 (EC 5.1.3.8), encoded by RENBP. PMID 10502668, 11098137, 3977862, 3995085, 6303311, 9990133. KEGG R01207; MetaNetX MNXR95247.
- ATP + N-acetylglucosamine => ADP + H+ + N-acetylglucosamine-6-phosphate in the cytosol. MAR04524 (EC 2.7.1.59), encoded by NAGK. PMID 10824116, 9523722. KEGG R01201; MetaNetX MNXR95249.
- ATP + N-acetyl-D-mannosamine => ADP + H+ + N-acetylmannosamine-6-phosphate in the cytosol. MAR04528 (EC 2.7.1.60), encoded by GNE. PMID 10431835, 6303311. KEGG R02705; MetaNetX MNXR95805.
- H2O + N-acetylmannosamine-6-phosphate + PEP => N-acetylneuraminate-9-phosphate + Pi in the cytosol. MAR04529 (EC 2.5.1.56, 2.5.1.57), encoded by NANS. PMID 10749855, 11886839, 3977862, 6093772. KEGG R04435; MetaNetX MNXR108888, MNXR95288.
- H2O + N-acetylneuraminate-9-phosphate => N-acetylneuraminate + Pi in the cytosol. MAR04530 (EC 3.1.3.29), encoded by NANP. PMID 16237198, 6093772, 6651781. KEGG R01805; MetaNetX MNXR107181, MNXR95290.
- H+ + N-acetylneuraminate + NADH + O2 => H2O + NAD+ + neungc in the cytosol. MAR04531 (EC 1.14.18.2), no gene assigned. PMID 11522391, 12192086. KEGG R01803; MetaNetX MNXR105335, MNXR107180.
- CMP-neuNGc + PPi <=> CTP + neungc in the cytosol. MAR04532 (EC 2.7.7.43), encoded by CMAS. PMID 1577759, 422125, 4288894, 4803836, 9689047. KEGG R04215; MetaNetX MNXR105365, MNXR108739.
- CTP + N-acetylneuraminate => CMP-N-acetylneuraminate + PPi in the cytosol. MAR08377 (EC 2.7.7.43), encoded by CMAS. KEGG R01117; MetaNetX MNXR95295.
- N-acetyl-D-mannosamine + pyruvate <=> N-acetylneuraminate in the cytosol. MAR08373, encoded by NPL. Rhea 23299, 23296; KEGG R01811; MetaNetX MNXR95296.
- H2O + UDP-N-acetylglucosamine => H+ + N-acetyl-D-mannosamine + UDP in the endoplasmic reticulum. MAR04525 (EC 5.1.3.14), encoded by GNE. PMID 10431835, 15748884, 3740419, 4337336, 5063602, 5417402, 9305887, 9305888. KEGG R00414; MetaNetX MNXR105025. Closed in the default model.
- CMP-neuNGc + H2O + NAD+ => CMP-N-acetylneuraminate + H+ + NADH + O2 in the cytosol. MAR04533 (EC 1.14.18.2), no gene assigned. PMID 11211935, 2249689, 8112313. KEGG R01115; MetaNetX MNXR105317, MNXR106831.
- CMP-neuNGc + H2O + NADP+ => CMP-N-acetylneuraminate + H+ + NADPH + O2 in the cytosol. MAR04534 (EC 1.14.18.2), no gene assigned. PMID 10052592, 1964451, 2249689. KEGG R01116; MetaNetX MNXR105318. Closed in the default model.
- CMP-N-acetylneuraminate + PPi <=> CTP + N-acetylneuraminate in the nucleus. MAR04536 (EC 2.7.7.43), encoded by CMAS. PMID 6084482, 9689047. KEGG R01117; MetaNetX MNXR95295.
- ATP + N-acetylgalactosamine => ADP + H+ + N-acetylgalactosamine-1-phosphate in the cytosol. MAR08366, no gene assigned. MetaNetX MNXR95241.
- H+ + N-acetylgalactosamine-1-phosphate + UTP => PPi + UDP-N-acetyl-D-galactosamine in the cytosol. MAR08368, no gene assigned. KEGG R10183; MetaNetX MNXR105031.
- ITP + N-acetylgalactosamine => H+ + IDP + N-acetylgalactosamine-1-phosphate in the cytosol. MAR08367, no gene assigned. MetaNetX MNXR95242. Closed in the default model.
- H2O + mannose-6-phosphate + PEP => 3-deoxy-D-glycero-D-galacto-2-nonulosonic acid-9-phosphate + Pi in the cytosol. MAR08371, encoded by NANS. MetaNetX MNXR95289.
- 3-deoxy-D-glycero-D-galacto-2-nonulosonic acid-9-phosphate + H2O => 3-deoxy-D-glycero-D-galacto-2-nonulosonic acid + Pi in the cytosol. MAR08372, no gene assigned. MetaNetX MNXR100931.
- chitin-component + H2O => N-acetylglucosamine in the cytosol. MAR08375 (EC 3.2.1.14), encoded by MANSC1 or CHI3L1 or CHIT1 or CHIA. KEGG R00022; MetaNetX MNXR96717. Closed in the default model.
- chitin-component + H2O => N-acetylglucosamine in the extracellular. MAR08376 (EC 3.2.1.14), encoded by CHIA. KEGG R00022; MetaNetX MNXR96731. Closed in the default model.